Glycerolipid metabolism in Streptococcus sp. HSISM1
Subsystem of 1316408.3 (emmamglass/Bacterial_Pathogens_GENRE_Database), a genome-scale metabolic model of Streptococcus sp. HSISM1. It holds 10 reactions and 13 genes.
The model file names no subsystems; reactions are grouped by the subsystem or pathway that their identifiers have in BiGG, VMH, KEGG or MetaCyc, so a group may be only a fragment of its pathway.
The model names genes by KEGG entries, such as nno:NONO_c01920. These are probably homologs, not this organism's own genes.

- Triglyceride + CoA ⇌ 1,2-Diacyl-sn-glycerol + Acyl-CoA in the cytosol. Acyl-Coa:1,2-Diacyl-Sn-Glycerol O-Acyltransferase (EC 2.3.1.20), encoded by nno:NONO_c01920.
- UDP-glucose + 1,2-Diacyl-sn-glycerol ⇌ Glcbeta1->3acyl2Gro + UDP in the cytosol. UDPglucose:1,2-diacylglycerol 3-D-glucosyltransferase (EC 2.4.1.157, 2.4.1.336), encoded by mko:MKLM6_1824.
- Glcbeta1->3acyl2Gro + UDP-glucose ⇌ Diglucosyl-diacylglycerol + UDP in the cytosol. Diglucosyl diacylglycerol synthase (EC 2.4.1.-, 2.4.1.315), encoded by mko:MKLM6_1824.
- Phosphatidylglycerol + Diglucosyl-diacylglycerol ⇌ Glycerophosphoglycoglycerolipid + 1,2-Diacyl-sn-glycerol in the cytosol. Phosphatidylglycerol:Membrane-Derived-Oligosaccharide-D-Glucose Glycerophosphotransferase (EC 2.7.8.20), encoded by orn:DV701_17895 or scf:Spaf_0857.
- ATP + 1,2-Diacyl-sn-glycerol ⇌ 1,2-diacyl-sn-glycerol 3-phosphate + ADP + H+ in the cytosol. ATP:1,2-diacylglycerol 3-phosphotransferase (EC 2.7.1.107), encoded by apr:Apre_0330 or scp:HMPREF0833_10321 or phar:NCTC13077_00249.
- CoA + 2 H+ + 1,2-diacyl-sn-glycerol 3-phosphate ⇌ 1-Acyl-sn-glycerol 3-phosphate + Acyl-CoA in the cytosol. Acyl-Coa:1-Acyl-Sn-Glycerol-3-Phosphate 2-O-Acyltransferase (EC 2.3.1.51), encoded by scf:Spaf_0703.
- H+ + Glycerol-3-phosphate + Acyl-CoA ⇌ 1-Acyl-sn-glycerol 3-phosphate + CoA in the cytosol. acyl-CoA:sn-glycerol-3-phosphate 1-O-acyltransferase (EC 2.3.1.15), encoded by scf:Spaf_0027 or scf:Spaf_0967.
- ATP + Glycerol ⇌ ADP + H+ + Glycerol-3-phosphate in the cytosol. ATP:glycerol 3-phosphotransferase (EC 2.7.1.30), encoded by scp:HMPREF0833_10381.
- 2,3-Di-O-acyl-1-O-(6-O-alpha-D-galactosyl-beta-D-galactosyl)-D- glycerol + H2O ⇌ MGDG + alpha-D-Galactose in the cytosol. Digalactosyl-diacylglycerol galactohydrolase (EC 3.2.1.22), encoded by scp:HMPREF0833_10749.
- NAD + Glycerol ⇌ NADH + H+ + Glycerone in the cytosol. Glycerol:Nad+ 2-Oxidoreductase (EC 1.1.1.6), encoded by stf:Ssal_00761.